Cardiolipin Biosynthesis CL(i-15:0/18:0/i-20:0/21:0) (SMP0240464, PW242214)

Organism: Homo sapiens
Category: Metabolite Pathway / Metabolic

Description:
Cardiolipin (CL) is an important component of the inner mitochondrial membrane where it constitutes about 20% of the total lipid composition. It is essential for the optimal function of numerous enzymes that are involved in mitochondrial energy metabolism (Wikipedia). Cardiolipin biosynthesis occurs mainly in the mitochondria, but there also exists an alternative synthesis route for CDP-diacylglycerol that takes place in the endoplasmic reticulum. This second route may supplement this pathway. All membrane-localized enzymes are coloured dark green in the image. First, dihydroxyacetone phosphate (or glycerone phosphate) from glycolysis is used by the cytosolic enzyme glycerol-3-phosphate dehydrogenase [NAD(+)] to synthesize sn-glycerol 3-phosphate. Second, the mitochondrial outer membrane enzyme glycerol-3-phosphate acyltransferase esterifies an acyl-group to the sn-1 position of sn-glycerol 3-phosphate to form 1-acyl-sn-glycerol 3-phosphate (lysophosphatidic acid or LPA). Third, the enzyme 1-acyl-sn-glycerol-3-phosphate acyltransferase converts LPA into phosphatidic acid (PA or 1,2-diacyl-sn-glycerol 3-phosphate) by esterifying an acyl-group to the sn-2 position of the glycerol backbone. PA is then transferred to the inner mitochondrial membrane to continue cardiolipin synthesis. Fourth, magnesium-dependent phosphatidate cytidylyltransferase catalyzes the conversion of PA into CDP-diacylglycerol. Fifth, CDP-diacylglycerol--glycerol-3-phosphate 3-phosphatidyltransferase synthesizes phosphatidylglycerophosphate (PGP). Sixth, phosphatidylglycerophosphatase and protein-tyrosine phosphatase dephosphorylates PGP to form phosphatidylglycerol (PG). Last, cardiolipin synthase catalyzes the synthesis of cardiolipin by transferring a phosphatidyl group from a second CDP-diacylglycerol to PG. It requires a divalent metal cation cofactor.

Reactions among these elements:
1. Dihydroxyacetone phosphate + NADH => Glycerol 3-phosphate + NAD; catalyst: Glycerol-3-phosphate dehydrogenase [NAD(+)], cytoplasmic (GPD1)
2. Isopentadecanoyl-CoA + Glycerol 3-phosphate => Coenzyme A + LysoPA(i-15:0/0:0); catalyst: Glycerol-3-phosphate acyltransferase

Proteins:
Glycerol-3-phosphate dehydrogenase [NAD(+)], cytoplasmic (GPD1, P21695); 1-Acyl-sn-glycerol-3-phosphate acyltransferase epsilon (AGPAT5, Q9NUQ2); Phosphatidate cytidylyltransferase 2 (CDS2, O95674); CDP-diacylglycerol--glycerol-3-phosphate 3-phosphatidyltransferase, mitochondrial (PGS1, Q32NB8); Phosphatidylglycerophosphatase and protein-tyrosine phosphatase 1 (PTPMT1, Q8WUK0); Cardiolipin synthase (CRLS1, Q9UJA2); Glycerol-3-phosphate acyltransferase

Genes in the diagram:
GPAM

Metabolites:
Coenzyme A; Cytidine monophosphate; Cytidine triphosphate; Dihydroxyacetone phosphate; Glycerol 3-phosphate; Hydrogen Ion; Isopentadecanoyl-CoA; LysoPA(i-15:0/0:0); NAD; NADH; PA(i-15:0/18:0); PG(16:0/16:0); Phosphate; Pyrophosphate; Stearoyl-CoA; Water

References:
PMID 16678169, PMID 21173190, PMID 22409430, PMID 18238778, PMID 16460752, PMID 24549054, PMID 7772607, PMID 14702039, PMID 17974005